One subsystem of 568814.3 (emmamglass/Bacterial_Pathogens_GENRE_Database), a genome-scale metabolic model of Streptococcus suis BM407: 21 reactions and 7 genes.
The model file names no subsystems; reactions are grouped by the subsystem or pathway that their identifiers have in BiGG, VMH, KEGG or MetaCyc, so a group may be only a fragment of its pathway.
Gene identifiers with a prefix, such as ssb:SSUBM407_0572, appear to be sequence matches in KEGG and can belong to other species.

- Chloral hydrate + NADH + H+ ⇌ Trichloroethanol + H2O + NAD in the cytosol. Trichloroethanol:NAD+ oxidoreductase (EC 1.1.1.1), encoded by ssb:SSUBM407_0572 or ssb:SSUBM407_0251 or lpl:lp_0082.
- GSH + 2,3-Epoxyaflatoxin B1 ⇌ Aflatoxin B1exo-8,9-epoxide-GSH in the cytosol. glutathione-S-transferase (EC 2.5.1.18), encoded by sbf:JCM31447_22030 or sar:SAR0971 or sjp:SJA_C1-19860.
- 2,2-Dichlorooxirane + GSH ⇌ 2-(S-Glutathionyl)acetyl chloride + Cl- + H+ in the cytosol. 1,1-Dichloroethylene-Epoxide:Glutathione S-(Chloroepoxyethyl)Transferase [2-(S-Glutathionyl)Acetyl-Chloride-Forming] (EC 2.5.1.18), encoded by sbf:JCM31447_22030 or sar:SAR0971 or sjp:SJA_C1-19860.
- TCE + GSH ⇌ DCVG + H+ + Cl- in the cytosol. Trichloroethene:Glutathione S-(1,2-Dichlorovinyl)Transferase (EC 2.5.1.18), encoded by sbf:JCM31447_22030 or sar:SAR0971 or sjp:SJA_C1-19860.
- GSH + 2-(S-Glutathionyl)acetyl chloride ⇌ 2-(S-Glutathionyl)acetyl glutathione + H+ + Cl- in the cytosol. 2-(S-Glutathionyl)Acetyl-Chloride:Glutathione 2-(S-Glutathionyl)Acetyltransferase (EC 2.5.1.18), encoded by sbf:JCM31447_22030 or sar:SAR0971 or sjp:SJA_C1-19860.
- Chloroacetyl chloride + GSH ⇌ S-(2-Chloroacetyl)glutathione + H+ + Cl- in the cytosol. Chloroacetyl-Chloride:Glutathione S-Chloroacetyltransferase (EC 2.5.1.18), encoded by sbf:JCM31447_22030 or sar:SAR0971 or sjp:SJA_C1-19860.
- 1-Nitronaphthalene-5,6-oxide + GSH ⇌ 1-Nitro-5-hydroxy-6-glutathionyl-5,6-dihydronaphthalene in the cytosol. 1-Nitro-5-Hydroxy-6-Glutathionyl-5,6-Dihydronaphthalene Glutathione-Lyase (Epoxide-Forming) (EC 2.5.1.18), encoded by sbf:JCM31447_22030 or sar:SAR0971 or sjp:SJA_C1-19860.
- 1-Nitronaphthalene-7,8-oxide + GSH ⇌ 1-Nitro-7-hydroxy-8-glutathionyl-7,8-dihydronaphthalene in the cytosol. 1-Nitro-7-Hydroxy-8-Glutathionyl-7,8-Dihydronaphthalene Glutathione-Lyase (Epoxide-Forming) (EC 2.5.1.18), encoded by sbf:JCM31447_22030 or sar:SAR0971 or sjp:SJA_C1-19860.
- Bromobenzene-2,3-oxide + GSH ⇌ 2,3-Dihydro-2-S-glutathionyl-3-hydroxy bromobenzene in the cytosol. 2,3-Dihydro-2-S-Glutathionyl-3-Hydroxy Bromobenzene Glutathione-Lyase (Epoxide-Forming) (EC 2.5.1.18), encoded by sbf:JCM31447_22030 or sar:SAR0971 or sjp:SJA_C1-19860.
- Benzo[a]pyrene-cis-7,8-dihydrodiol + GSH ⇌ 7,8-Dihydro-7-hydroxy-8-S-glutathionyl-benzo[a]pyrene + H2O in the cytosol. 7,8-dihydro-7-hydroxy-8-S-glutathionyl-benzo[a]pyrene hydrolase (EC 2.5.1.18), encoded by sbf:JCM31447_22030 or sar:SAR0971 or sjp:SJA_C1-19860.
- (1S,2R)-Naphthalene epoxide + GSH ⇌ (1S)-Hydroxy-(2S)-glutathionyl-1,2-dihydronaphthalene in the cytosol. (1S)-Hydroxy-(2S)-Glutathionyl-1,2-Dihydronaphthalene Glutathione-Lyase (Epoxide-Forming) (EC 2.5.1.18), encoded by sbf:JCM31447_22030 or sar:SAR0971 or sjp:SJA_C1-19860.
- 2,2-Dichloroacetaldehyde + GSH ⇌ S-(2,2-Dichloro-1-hydroxy)ethyl glutathione in the cytosol. S-(2,2-Dichloro-1-Hydroxy)Ethyl-Glutathione 2,2-Dichloroacetaldehyde-Lyase (Glutathione-Forming) (EC 2.5.1.18), encoded by sbf:JCM31447_22030 or sar:SAR0971 or sjp:SJA_C1-19860.
- Benzo[a]pyrene-4,5-oxide + GSH ⇌ 4,5-Dihydro-4-hydroxy-5-S-glutathionyl-benzo[a]pyrene in the cytosol. 4,5-Dihydro-4-Hydroxy-5-S-Glutathionyl-Benzo[A]Pyrene Glutathione-Lyase (Epoxide-Forming) (EC 2.5.1.18), encoded by sbf:JCM31447_22030 or sar:SAR0971 or sjp:SJA_C1-19860.
- 2-Bromoacetaldehyde + GSH ⇌ HBr + S-(Formylmethyl)glutathione + H+ in the cytosol. 2-Bromoacetaldehyde:Glutathione S-(Formylmethyl)Transferase (EC 2.5.1.18), encoded by sbf:JCM31447_22030 or sar:SAR0971 or sjp:SJA_C1-19860.
- 1,2-Dibromoethane + GSH ⇌ Glutathione episulfonium ion + H+ + 2 HBr in the cytosol. 1,2-Dibromoethane:Glutathione Ethylenetransferase (EC 2.5.1.18), encoded by sbf:JCM31447_22030 or sar:SAR0971 or sjp:SJA_C1-19860.
- GSH + (1S,2R)-Naphthalene epoxide ⇌ (1R)-Glutathionyl-(2R)-hydroxy-1,2-dihydronaphthalene in the cytosol. (1R)-Glutathionyl-(2R)-Hydroxy-1,2-Dihydronaphthalene Glutathione-Lyase (Epoxide-Forming) (EC 2.5.1.18), encoded by sbf:JCM31447_22030 or sar:SAR0971 or sjp:SJA_C1-19860.
- Bromobenzene-3,4-oxide + GSH ⇌ 3,4-Dihydro-3-hydroxy-4-S-glutathionyl bromobenzene in the cytosol. 3,4-Dihydro-3-Hydroxy-4-S-Glutathionyl Bromobenzene Glutathione-Lyase (Epoxide-Forming) (EC 2.5.1.18), encoded by sbf:JCM31447_22030 or sar:SAR0971 or sjp:SJA_C1-19860.
- GSH + 1-Nitronaphthalene-5,6-oxide ⇌ 1-Nitro-5-glutathionyl-6-hydroxy-5,6-dihydronaphthalene in the cytosol. 1-Nitro-5-Glutathionyl-6-Hydroxy-5,6-Dihydronaphthalene Glutathione-Lyase (Epoxide-Forming) (EC 2.5.1.18), encoded by sbf:JCM31447_22030 or sar:SAR0971 or sjp:SJA_C1-19860.
- (1R,2S)-Naphthalene epoxide + GSH ⇌ (1R)-Hydroxy-(2R)-glutathionyl-1,2-dihydronaphthalene in the cytosol. (1R)-Hydroxy-(2R)-Glutathionyl-1,2-Dihydronaphthalene Glutathione-Lyase (Epoxide-Forming) (EC 2.5.1.18), encoded by sbf:JCM31447_22030 or sar:SAR0971 or sjp:SJA_C1-19860.
- GSH + 1-Nitronaphthalene-7,8-oxide ⇌ 1-Nitro-7-glutathionyl-8-hydroxy-7,8-dihydronaphthalene in the cytosol. 1-Nitro-7-Glutathionyl-8-Hydroxy-7,8-Dihydronaphthalene Glutathione-Lyase (Epoxide-Forming) (EC 2.5.1.18), encoded by sbf:JCM31447_22030 or sar:SAR0971 or sjp:SJA_C1-19860.
- 1,2-Dihydronaphthalene-1,2-diol + NADP → 1,2-Naphthalenediol + NADPH + H+ in the cytosol. 1,2-Dihydronaphthalene-1,2-diol dehydrogenase (EC 1.3.1.20), encoded by pkb:B4V02_20495.

Genes: ssb:SSUBM407_0572, ssb:SSUBM407_0251, lpl:lp_0082, sbf:JCM31447_22030, sar:SAR0971, sjp:SJA_C1-19860, pkb:B4V02_20495

Subsystem: Metabolism of xenobiotics by cytochrome P450